One subsystem of Path2Models BMID000000141188, a genome-scale metabolic model of Campylobacter lari (strain RM2100 / D67 / ATCC BAA-1060): 3 reactions and 1 gene.
The model assigns no subsystems; reactions are grouped by the KEGG pathway of their KEGG reaction, so a group may be only a fragment of its pathway. Arrows are two-way because the pipeline did not curate directions.

reaction | equation | compartment | EC | gene rule | PMID
L-tryptophan:oxygen 2-oxidoreductase (decarboxylating) | dioxygen + L-tryptophan zwitterion ⇌ CO(2) + H2O + indole-3-acetamide | intracellular | 1.13.12.3 | - | -
Indole-3-acetamide amidohydrolase | H2O + indole-3-acetamide ⇌ NH4(+) + indole-3-acetate | intracellular | 3.5.1.4 | MetaCyc_GH7X_207_MONOMER | -
Indole-3-acetamide hydro-lyase | indole-3-acetamide ⇌ indole-3-acetonitrile + H2O | intracellular | 4.2.1.84 | - | -

Subsystem: Tryptophan metabolism